Pentose phosphate pathway in Klebsiella aerogenes KCTC 2190
Subsystem of EMBL GEMs Klebsiella aerogenes KCTC 2190, a genome-scale metabolic model of Klebsiella aerogenes KCTC 2190. It holds 12 reactions and 17 genes.
The model file names no subsystems; reactions are grouped by the subsystem or pathway that their identifiers have in BiGG, VMH, KEGG or MetaCyc, so a group may be only a fragment of its pathway.

1. Glucose 6-phosphate dehydrogenase, EC 1.1.1.49
   D-Glucose 6-phosphate + Nicotinamide adenine dinucleotide phosphate <-> 6-phospho-D-glucono-1,5-lactone + H+ + Nicotinamide adenine dinucleotide phosphate - reduced  (cytosol)
   Genes: YP_004594740.1

2. 6-phosphogluconolactonase, EC 3.1.1.31
   6-phospho-D-glucono-1,5-lactone + H2O -> 6-Phospho-D-gluconate + H+  (cytosol)
   Genes: YP_004592127.1 or YP_004593060.1

3. 6-phosphogluconate dehydratase, EC 4.2.1.12
   6-Phospho-D-gluconate -> 2-Dehydro-3-deoxy-D-gluconate 6-phosphate + H2O  (cytosol)
   Genes: YP_004593788.1 or YP_004594739.1

4. 2-dehydro-3-deoxy-phosphogluconate aldolase, EC 4.1.2.55
   2-Dehydro-3-deoxy-D-gluconate 6-phosphate -> Glyceraldehyde 3-phosphate + Pyruvate  (cytosol)
   Genes: YP_004594738.1

5. Transaldolase, EC 2.2.1.2
   Glyceraldehyde 3-phosphate + Sedoheptulose 7-phosphate <-> D-Erythrose 4-phosphate + D-Fructose 6-phosphate  (cytosol)
   Genes: YP_004590309.1 or YP_004592337.1

6. Sedoheptulose 1,7-bisphosphate D-glyceraldehyde-3-phosphate-lyase, EC 4.1.2.13
   Sedoheptulose 1,7-bisphosphate <-> Dihydroxyacetone phosphate + D-Erythrose 4-phosphate  (cytosol)
   Genes: YP_004590806.1

7. Transketolase, EC 2.2.1.1
   D-Erythrose 4-phosphate + D-Xylulose 5-phosphate <-> D-Fructose 6-phosphate + Glyceraldehyde 3-phosphate  (cytosol)
   Genes: YP_004590310.1 or YP_004590809.1 or (YP_004592911.1 and YP_004592912.1)

8. Transketolase, EC 2.2.1.1
   Alpha-D-Ribose 5-phosphate + D-Xylulose 5-phosphate <-> Glyceraldehyde 3-phosphate + Sedoheptulose 7-phosphate  (cytosol)
   Genes: YP_004590310.1 or YP_004590809.1 or (YP_004592911.1 and YP_004592912.1)

9. Phosphofructokinase (s7p), EC 2.7.1.11
   ATP + Sedoheptulose 7-phosphate -> ADP + H+ + Sedoheptulose 1,7-bisphosphate  (cytosol)
   Genes: YP_004591712.1

10. Phosphogluconate dehydrogenase, EC 1.1.1.44
   6-Phospho-D-gluconate + Nicotinamide adenine dinucleotide phosphate -> CO2 + Nicotinamide adenine dinucleotide phosphate - reduced + D-Ribulose 5-phosphate  (cytosol)
   Genes: YP_004594874.1

11. Ribulose 5-phosphate 3-epimerase, EC 5.1.3.1
   D-Ribulose 5-phosphate <-> D-Xylulose 5-phosphate  (cytosol)
   Genes: YP_004591235.1

12. Ribose-5-phosphate isomerase, EC 5.3.1.6
   Alpha-D-Ribose 5-phosphate <-> D-Ribulose 5-phosphate  (cytosol)
   Genes: YP_004590801.1

Genes: YP_004594738.1, YP_004593788.1, YP_004594739.1, YP_004590806.1, YP_004594740.1, YP_004594874.1, YP_004591712.1, YP_004592127.1, YP_004593060.1, YP_004591235.1, YP_004590801.1, YP_004590309.1, YP_004592337.1, YP_004590310.1, YP_004590809.1, YP_004592911.1, YP_004592912.1